Organism: Bacteroides sp. D1
Category: Metabolic
Propagated by homology from PW002095

## Description
ADP-L-glycero-β-D-manno-heptose is a precursor for the inner core lipopolysaccharide (LPS), which is the outer membrane of Gram-negative bacteria. LPS is consisted of lipid A, a core oligosaccharide, and an O-specific polysaccharide (O antigen). This biosynthesis pathway starts with catalyzation of D-sedoheptulose 7-phosphate that produced from pentose phosphate pathway to form D-glycero-D-manno-heptose 7-phosphate by lysophospholipid acyltransferase. D-glycero-D-manno-heptose 7-phosphate later undergoes catalyze to form D-glycero-β-D-manno-heptose 1,7-bisphosphate by fused heptose 7-phosphate kinase (also known as heptose 1-phosphate adenyltransferase) that powered by ATP. D-glycero-β-D-manno-heptose 1,7-bisphosphate will go through hydrolysis by D,D-heptose 1,7-bisphosphate phosphatase to form D-glycero-β-D-manno-heptose 1-phosphate and a phosphate. D-glycero-β-D-manno-heptose 1-phosphate will form ADP-D-Glycero-D-manno-heptose and diphosphate, and eventually ADP-D-Glycero-D-manno-heptose will be biotransformed to ADP-L-glycero-β-D-manno-heptose as the end product of this pathway by ADP-L-glycero-D-mannoheptose-6-epimerase.

Pathway: ADP-L-glycero-beta-D-manno-heptose Biosynthesis (PW510405)